SRR9205629.asm1 (Gibbons-Lab/2021_microbiome_course_data): Folate Metabolism
Organism: an organism or community that the file does not name
17 reactions and 18 genes.
The model file names no subsystems; reactions are grouped by the subsystem or pathway that their identifiers have in BiGG, VMH, KEGG or MetaCyc, so a group may be only a fragment of its pathway.

- 2-Amino-4-hydroxy-6-(erythro-1,2,3-trihydroxypropyl)dihydropteridine triphosphate + 3 H2O → Dihydroneopterin + 2 H+ + 3 Phosphate in the cytosol. Alkaline phosphatase  Dihydroneopterin (EC 3.1.3.1), encoded by k141_74_24.
- Folate + Nicotinamide adenine dinucleotide phosphate - reduced + H+ → 7,8-Dihydrofolate + Nicotinamide adenine dinucleotide phosphate in the cytosol. Folate reductase (EC 1.5.1.3), encoded by k141_23_122.
- 5-Formiminotetrahydrofolate + 2 H+ → 5,10-Methenyltetrahydrofolate + Ammonium in the cytosol. Formimidoyltransferase cyclodeaminase reversible (EC 4.3.1.4), encoded by k141_10_12.
- H2O + 5,10-Methenyltetrahydrofolate ⇌ 10-Formyltetrahydrofolate + H+ in the cytosol. Methenyltetrahydrofolate cyclohydrolase (EC 1.5.1.15, 3.5.4.9), encoded by k141_10_10 or k141_17_45 or k141_59_73.
- H2O + 5,10-Methenyltetrahydrofolate → 10-Formyltetrahydrofolate + H+ in the cytosol. Methenyltetrahydrofolate cyclohydrolase (EC 1.5.1.15, 3.5.4.9), encoded by k141_17_45.
- 5,10-Methylenetetrahydrofolate + Nicotinamide adenine dinucleotide phosphate ⇌ 5,10-Methenyltetrahydrofolate + Nicotinamide adenine dinucleotide phosphate - reduced in the cytosol. Methylenetetrahydrofolate dehydrogenase (NADP) (EC 1.5.1.5), encoded by k141_17_45 or k141_59_73.
- H2O + 5,10-Methenyltetrahydrofolate → 5-Formyltetrahydrofolate + H+ in the cytosol. Tetrahydrofolate aminomethyltransferase (EC 2.1.2.10), encoded by k141_59_76.
- 5-Formyltetrahydrofolate + H+ → H2O + 5,10-Methenyltetrahydrofolate in the cytosol. Aminomethyltransferase (EC 2.1.2.10), encoded by k141_79_73.
- 5-Formyltetrahydrofolate + ATP → ADP + 5,10-Methenyltetrahydrofolate + Phosphate in the cytosol. 5 formethyltetrahydrofolate cyclo ligase (EC 6.3.3.2), encoded by k141_60_150.
- 5-Formyltetrahydrofolate + L-Glutamate → N-Formyl-L-glutamate + 5,6,7,8-Tetrahydrofolate in the cytosol. 5-Formyltetrahydrofolate (EC 2.1.2.5), encoded by k141_10_12.
- ATP + Formate + 5,6,7,8-Tetrahydrofolate → 10-Formyltetrahydrofolate + ADP + Phosphate in the cytosol. Formate-tetrahydrofolate ligase (EC 6.3.4.3), encoded by k141_17_45 or k141_59_73.
- Glycine + Nicotinamide adenine dinucleotide + 5,6,7,8-Tetrahydrofolate → CO2 + 5,10-Methylenetetrahydrofolate + Nicotinamide adenine dinucleotide - reduced + Ammonium in the cytosol. Glycine Cleavage System (EC 1.4.4.2, 1.8.1.4, 2.1.2.10), encoded by k141_24_46 or (k141_15_64 and k141_24_46 and k141_72_130 and k141_79_73) or (k141_24_46 and k141_68_218 and k141_72_130 and k141_79_73).
- 5,10-Methylenetetrahydrofolate + Nicotinamide adenine dinucleotide → 5,10-Methenyltetrahydrofolate + Nicotinamide adenine dinucleotide - reduced in the cytosol. Methylenetetrahydrofolate dehydrogenase  NAD (EC 1.5.1.15), encoded by k141_17_45.
- 2 H+ + 5,10-Methylenetetrahydrofolate + Nicotinamide adenine dinucleotide - reduced → 5-Methyltetrahydrofolate + Nicotinamide adenine dinucleotide in the cytosol. 5,10-methylenetetrahydrofolate reductase (NADH) (EC 1.5.1.20), encoded by k141_54_3.
- 2 H+ + 5,10-Methylenetetrahydrofolate + Nicotinamide adenine dinucleotide phosphate - reduced → 5-Methyltetrahydrofolate + Nicotinamide adenine dinucleotide phosphate in the cytosol. 5 10 methylenetetrahydrofolatereductase  NADPH (EC 1.5.1.20), encoded by k141_17_25 or k141_54_3.
- 2 Amino 4 hydroxy 6 hydroxymethyl 7 8 dihydropteridine + ATP → 2 Amino 4 hydroxy 6 hydroxymethyl 7 8 dihydropteridine diphosphate + AMP + H+ in the cytosol. 2-amino-4-hydroxy-6-hydroxymethyldihydropteridine diphosphokinase, encoded by k141_15_86 or k141_38_26 or k141_52_4.
- 2 Amino 4 hydroxy 6 hydroxymethyl 7 8 dihydropteridine diphosphate + 4-Aminobenzoate → Dihydropteroate + Diphosphate in the cytosol. Dihydropteroate synthase (EC 2.5.1.15), encoded by k141_52_4.